Fructose and mannose metabolism in Clostridium kluyveri (strain NBRC 12016)
Subsystem of Path2Models BMID000000141050, a genome-scale metabolic model of Clostridium kluyveri (strain NBRC 12016). It holds 12 reactions and 14 genes.
The model assigns no subsystems; reactions are grouped by the KEGG pathway of their KEGG reaction, so a group may be only a fragment of its pathway. Arrows are two-way because the pipeline did not curate directions.

- D-fructofuranose 1,6-bisphosphate(4-) ⇌ D-glyceraldehyde 3-phosphate + glycerone phosphate in the intracellular. D-fructose-1,6-bisphosphate D-glyceraldehyde-3-phosphate-lyase (glycerone-phosphate-forming) (EC 4.1.2.13), encoded by CKR_3178 or MetaCyc_GJNQ_3244_MONOMER.
- glycerone phosphate ⇌ D-glyceraldehyde 3-phosphate in the intracellular. D-glyceraldehyde-3-phosphate aldose-ketose-isomerase (EC 5.3.1.1), encoded by CKR_2987 or MetaCyc_GJNQ_3041_MONOMER.
- D-glyceraldehyde + glycerone phosphate ⇌ D-fructofuranose 1-phosphate(2-) in the intracellular. D-Fructose 1-phosphate D-glyceraldehyde-3-phosphate-lyase (EC 4.1.2.13), encoded by CKR_3178.
- H(+) + D-fructofuranose 1,6-bisphosphate(4-) + ADP ⇌ ATP + beta-D-fructofuranose 6-phosphate(2-) in the intracellular. ATP:D-fructose-6-phosphate 1-phosphotransferase (EC 2.7.1.11), encoded by CKR_3138 or CKR_0716 or MetaCyc_GJNQ_3204_MONOMER.
- H2O + D-fructofuranose 1,6-bisphosphate(4-) ⇌ beta-D-fructofuranose 6-phosphate(2-) + phosphate in the intracellular. D-Fructose-1,6-bisphosphate 1-phosphohydrolase (EC 3.1.3.11), encoded by CKR_0716 or CKR_3138 or MetaCyc_GJNQ_750_MONOMER.
- beta-D-fructofuranose 6-phosphate(2-) ⇌ D-mannopyranose 6-phosphate(2-) in the intracellular. D-mannose-6-phosphate aldose-ketose-isomerase (EC 5.3.1.8), encoded by CKR_3024.
- alpha-D-mannose 1-phosphate(2-) ⇌ D-mannopyranose 6-phosphate(2-) in the intracellular. D-mannose 6-phosphate 1,6-phosphomutase (EC 5.4.2.8), encoded by CKR_0899 or CKR_1651.
- H(+) + D-fructofuranose 1,6-bisphosphate(4-) + phosphate ⇌ diphosphate(3-) + beta-D-fructofuranose 6-phosphate(2-) in the intracellular. diphosphate:D-fructose-6-phosphate 1-phosphotransferase (EC 2.7.1.90), encoded by CKR_0716 or CKR_3138 or MetaCyc_GJNQ_3204_MONOMER.
- H(+) + ADP + beta-D-fructofuranose 6-phosphate(2-) ⇌ beta-D-fructofuranose + ATP in the intracellular. ATP:D-fructose 6-phosphotransferase (EC 2.7.1.1, 2.7.1.4), encoded by MetaCyc_GJNQ_1530_MONOMER.
- H(+) + GTP + alpha-D-mannose 1-phosphate(2-) ⇌ diphosphate(3-) + GDP-alpha-D-mannose in the intracellular. GTP:alpha-D-mannose-1-phosphate guanylyltransferase (EC 2.7.7.13), encoded by CKR_0899 or CKR_1651 or CKR_3309.
- H(+) + GDP-alpha-D-mannose + phosphate ⇌ H(+) + GDP(2-) + alpha-D-mannose 1-phosphate(2-) in the intracellular. GDP:D-mannose-1-phosphate guanylyltransferase (EC 2.7.7.22), encoded by CKR_0899 or CKR_1651 or CKR_3309.
- H(+) + NADPH + L-sorbose 1-phosphate ⇌ D-glucitol 6-phosphate + NADP(+) in the intracellular. R03234 (EC 1.1.1.-), encoded by CKR_0972.